HNC47_without_fbc (Kange2014/dGSMEF): Nitrogen metabolism
Organism: an organism or community that the file does not name
15 reactions and 19 genes.
The model file names no subsystems; reactions are grouped by the subsystem or pathway that their identifiers have in BiGG, VMH, KEGG or MetaCyc, so a group may be only a fragment of its pathway.

- O2 + H2O + Dopamine => Hydrogen peroxide + Ammonium + 3,4-Dihydroxyphenylacetaldehyde in the periplasm. 4-(2-Aminoethyl)-1,2-benzenediol:oxygen oxidoreductase(deaminating)(flavin-containing) (EC 1.4.3.21, 1.4.3.4, 1.4.9.2), encoded by HNC47_01383.
- H2O + Allantoin => Allantoate + H+ in the cytosol. Allantoinase (EC 3.5.2.5), encoded by HNC47_00486.
- ATP + Ammonium + CO2 <=> Carbamoyl phosphate + 2 H+ + ADP in the cytosol. Carbamate kinase (EC 2.7.2.2), encoded by HNC47_00496 or HNC47_00298 or HNC47_02764.
- Cyanate + Bicarbonate + 3 H+ => 2 CO2 + Ammonium in the cytosol. Cyanate aminohydrolase (EC 4.2.1.104), encoded by HNC47_00315.
- NADH + H+ + 2 Nitric oxide => H2O + Nitrous oxide + NAD+ in the cytosol. NADH:flavorubredoxin oxidoreductase (EC 1.7.1.14), encoded by HNC47_02615 and HNC47_02616.
- Ubiquinol-8 [cytosol] + Nitrate [periplasm] => H2O [periplasm] + Nitrite [periplasm] + Ubiquinone-8 [cytosol]. Nitrate reductase (Ubiquinol-8), encoded by (HNC47_02149 and HNC47_02152) and HNC47_02148 and HNC47_02151 and HNC47_02150.
- 3 Ubiquinol-8 [cytosol] + Nitrite [periplasm] + 2 H+ [periplasm] => 2 H2O [periplasm] + 3 Ubiquinone-8 [cytosol] + Ammonium [periplasm]. Nitrite Reductase (Ubiquinole-8, periplasm), encoded by HNC47_04061 and HNC47_04062 and HNC47_04063 and HNC47_04064.
- Nitrite [periplasm] + 3 Menaquinol 8 [cytosol] + 2 H+ [periplasm] => 2 H2O [periplasm] + 3 Menaquinone 8 [cytosol] + Ammonium [periplasm]. Nitrite Reductase (Menaquinole-8, periplasm), encoded by HNC47_04061 and HNC47_04062 and HNC47_04063 and HNC47_04064.
- Nitrate [periplasm] + Menaquinol 8 [cytosol] => H2O [periplasm] + Menaquinone 8 [cytosol] + Nitrite [periplasm]. Nitrate reductase (Menaquinol-8) (periplasm) (EC 1.7.99.4), encoded by (HNC47_02149 and HNC47_02152) and HNC47_02148.
- NADH + 2 O2 + 2 Nitric oxide => 2 Nitrate + H+ + NAD+ in the cytosol. Nitric oxide dioxygenase (EC 1.14.12.17), encoded by HNC47_02482.
- NADPH + 2 O2 + 2 Nitric oxide => 2 Nitrate + H+ + NADP+ in the cytosol. Nitric oxide dioxygenase (EC 1.14.12.17), encoded by HNC47_02482.
- Oxalureate + Phosphate => Oxamate + Carbamoyl phosphate in the cytosol. Oxamate transcarbamoylase (EC 2.1.3.5), no gene assigned.
- O2 + H2O + Phenethylamine => Phenylacetaldehyde + Hydrogen peroxide + Ammonium in the periplasm. Phenethylamine oxidase (EC 1.4.3.21, 1.4.3.22, 1.4.3.4), encoded by HNC47_01383.
- O2 + H2O + Tyramine => Hydrogen peroxide + Ammonium + 4-Hydroxyphenylacetaldehyde in the periplasm. Tyramine:oxygen oxidoreductase(deaminating)(flavin-containing) (periplasm) (EC 1.4.3.21, 1.4.3.22, 1.4.3.4), encoded by HNC47_01383.
- H2O + 2 H+ + (-)-Ureidoglycolate => CO2 + Glyoxylate + 2 Ammonium in the cytosol. Ureidoglycolate hydrolase (EC 3.5.1.116, 3.5.3.19), encoded by HNC47_00480.

Genes: HNC47_01383, HNC47_00486, HNC47_00496, HNC47_00298, HNC47_02764, HNC47_00315, HNC47_02615, HNC47_02616, HNC47_02149, HNC47_02152, HNC47_02148, HNC47_02151, HNC47_02150, HNC47_02482, HNC47_04061, HNC47_04062, HNC47_04063, HNC47_04064, HNC47_00480